Clostridiales sp. 1_7_47FAA (cgj-tang/MAMBO_MCMC_run): Lipopolysaccharide biosynthesis
Organism: unclassified Eubacteriales
3 reactions and 5 genes.
The model file names no subsystems; reactions are grouped by the subsystem or pathway that their identifiers have in BiGG, VMH, KEGG or MetaCyc, so a group may be only a fragment of its pathway.

1. Glucosyltransferase IV, reversible (GLCTR4r), EC 2.4.1.-
   phosphate + Sucrose <-> D-Fructose + D-Glucose 1-phosphate  (cytosol)
   Genes: 0000000.0.peg.2184 [g633]

2. sedoheptulose 7-phosphate isomerase (reversible) (S7PIr), EC 5.3.1.-
   Sedoheptulose 7-phosphate <-> D-Glycero-D-manno-heptose 7-phosphate  (cytosol)
   Genes: 0000000.0.peg.1300 [g1112]

3. dTDP-4-dehydrorhamnose reductase, reversible (TDPDRRr), EC 1.1.1.133
   dTDP-4-dehydro-6-deoxy-L-mannose(2-) + H+ + NADPH <-> dTDP-L-rhamnose + NADP+  (cytosol)
   Genes: 0000000.0.peg.1017 [g1144] or 0000000.0.peg.1369 [g1145] or 0000000.0.peg.2075 [g1146]

Genes: 0000000.0.peg.2184, 0000000.0.peg.1300, 0000000.0.peg.1017, 0000000.0.peg.1369, 0000000.0.peg.2075